1196169.3 (emmamglass/PATHGENN): Exchange and demand reactions
Organism: Listeria monocytogenes serotype 1/2a str. 10-0933
51 reactions.

Boundary reactions, extracellular, both ways: Mn2+; Cl-; Mg; Thiamin; K+; L-Valine; L-Methionine; Folate; L-Tryptophan; Fe2+; Tetrathionate; L-Tyrosine; Phosphate; L-Glutamate; Trithionate; Nitrate; PAN; L-Phenylalanine; Pyridoxol; Thyminose; Deoxyadenosine; L-Proline; Co2+; L-Histidine; Riboflavin; Deoxyuridine; H2O; Na+; Ca2+; BIOT; Sulfate; L-Leucine; Nicotinamide; H+; Sulfite; methymenaquinol 7; Nitrite; Menaquinol 8; L-Alanine; L-Arginine; L-Asparagine; L-Aspartate; L-Cysteine; L-Glutamine; Glycine; L-Isoleucine; L-Lysine; L-Serine; L-Threonine; D-Glucose.
Boundary reactions, cytosol, leaves the system: Biomass.